# Cardiolipin Biosynthesis CL(14:0/16:0/16:0/22:5(4Z,7Z,10Z,13Z,16Z)) (SMP0199692, PW201385)

Organism: Homo sapiens
Category: Metabolic

## Description
Cardiolipin (CL) is an important component of the inner mitochondrial membrane where it constitutes about 20% of the total lipid composition. It is essential for the optimal function of numerous enzymes that are involved in mitochondrial energy metabolism (Wikipedia). Cardiolipin biosynthesis occurs mainly in the mitochondria, but there also exists an alternative synthesis route for CDP-diacylglycerol that takes place in the endoplasmic reticulum. This second route may supplement this pathway. All membrane-localized enzymes are coloured dark green in the image. First, dihydroxyacetone phosphate (or glycerone phosphate) from glycolysis is used by the cytosolic enzyme glycerol-3-phosphate dehydrogenase [NAD(+)] to synthesize sn-glycerol 3-phosphate. Second, the mitochondrial outer membrane enzyme glycerol-3-phosphate acyltransferase esterifies an acyl-group to the sn-1 position of sn-glycerol 3-phosphate to form 1-acyl-sn-glycerol 3-phosphate (lysophosphatidic acid or LPA). Third, the enzyme 1-acyl-sn-glycerol-3-phosphate acyltransferase converts LPA into phosphatidic acid (PA or 1,2-diacyl-sn-glycerol 3-phosphate) by esterifying an acyl-group to the sn-2 position of the glycerol backbone. PA is then transferred to the inner mitochondrial membrane to continue cardiolipin synthesis. Fourth, magnesium-dependent phosphatidate cytidylyltransferase catalyzes the conversion of PA into CDP-diacylglycerol. Fifth, CDP-diacylglycerol--glycerol-3-phosphate 3-phosphatidyltransferase synthesizes phosphatidylglycerophosphate (PGP). Sixth, phosphatidylglycerophosphatase and protein-tyrosine phosphatase dephosphorylates PGP to form phosphatidylglycerol (PG). Last, cardiolipin synthase catalyzes the synthesis of cardiolipin by transferring a phosphatidyl group from a second CDP-diacylglycerol to PG. It requires a divalent metal cation cofactor.

## Reactions among these elements
1. Dihydroxyacetone phosphate + NADH => Glycerol 3-phosphate + NAD; catalyst: Glycerol-3-phosphate dehydrogenase [NAD(+)], cytoplasmic (GPD1)
2. CDP-DG(14:0/16:0) + Glycerol 3-phosphate => PGP(14:0/16:0) + Cytidine monophosphate; catalyst: CDP-diacylglycerol--glycerol-3-phosphate 3-phosphatidyltransferase, mitochondrial
3. Tetradecanoyl-CoA  + Glycerol 3-phosphate => Coenzyme A + LysoPA(14:0/0:0); catalyst: Glycerol-3-phosphate acyltransferase (GPAM), glycerol-3-phosphate acyltransferase

## Proteins
Glycerol-3-phosphate dehydrogenase [NAD(+)], cytoplasmic (GPD1, P21695); 1-Acyl-sn-glycerol-3-phosphate acyltransferase epsilon (AGPAT5, Q9NUQ2); Phosphatidate cytidylyltransferase 2 (CDS2, O95674); CDP-diacylglycerol--glycerol-3-phosphate 3-phosphatidyltransferase, mitochondrial (PGS1, Q32NB8); Phosphatidylglycerophosphatase and protein-tyrosine phosphatase 1 (PTPMT1, Q8WUK0); Cardiolipin synthase (CRLS1, Q9UJA2); Glycerol-3-phosphate acyltransferase

## Genes in the diagram
GPAM

## Metabolites
CDP-DG(14:0/16:0); CDP-DG(16:0/22:5(4Z,7Z,10Z,13Z,16Z)); Coenzyme A; Cytidine monophosphate; Cytidine triphosphate; Dihydroxyacetone phosphate; Glycerol 3-phosphate; Hydrogen Ion; LysoPA(14:0/0:0); NAD; NADH; PA(14:0/16:0); PG(16:0/16:0); PGP(14:0/16:0); Phosphate; Pyrophosphate; Tetradecanoyl-CoA ; Water

## References
PMID 16678169, PMID 21173190, PMID 22409430, PMID 18238778, PMID 16460752, PMID 24549054, PMID 7772607, PMID 14702039, PMID 17974005